Propanoate metabolism in Escherichia coli O157 H7 str EC4191
Subsystem of AGORA2 Escherichia coli O157 H7 str EC4191, a genome-scale metabolic model of Escherichia coli O157 H7 str EC4191, version 2.01. It holds 11 reactions and 13 genes.

1. Acetoacetyl Coenzyme A:Acetate Coa-Transferase, EC 6.2.1.16
   Acetoacetate + ATP + CoA => Acetoacetyl-CoA + AMP + Diphosphate  (cytosol)
   Genes: unknown gene and EC4191_RS0116410

2. Methylmalonyl-CoA mutase, EC 5.4.99.2
   Succinyl-CoA <=> (R)-methylmalonyl-CoA(5-)  (cytosol)
   Genes: EC4191_RS0101765

3. 2-Oxobutanoate formate lyase, EC 2.3.1.54
   2-Oxobutanoate + CoA => Formate + Propanoyl-CoA  (cytosol)
   Genes: (EC4191_RS0104525 or EC4191_RS0109240 or EC4191_RS0106410) or EC4191_RS0104525

4. 2-Methylcitrate Synthase, EC 2.3.3.5
   H2O + Oxaloacetate + Propanoyl-CoA => 2-methylcitrate(3-) + CoA + H+  (cytosol)
   Genes: EC4191_RS0121175

5. 2-methylcitrate dehydratase, EC 4.2.1.79
   2-methylcitrate(3-) => (Z)-but-2-ene-1,2,3-tricarboxylate + H2O  (cytosol)
   Genes: EC4191_RS0121170

6. 2-methylisocitrate dehydratase, EC 4.2.1.99
   (Z)-but-2-ene-1,2,3-tricarboxylate + H2O => (2S,3R)-3-hydroxybutane-1,2,3-tricarboxylate  (cytosol)

7. methylisocitrate lyase, EC 4.1.3.30
   (2S,3R)-3-hydroxybutane-1,2,3-tricarboxylate <=> Pyruvate + Succinate  (cytosol)
   Genes: EC4191_RS0121180

8. Phosphate acetyltransferase, EC 2.3.1.8
   phosphate + Propanoyl-CoA => CoA + Propanoyl phosphate  (cytosol)
   Genes: EC4191_RS0124660

9. Propionate kinase, EC 2.7.2.1
   ADP + Propanoyl phosphate <=> ATP + Propionate  (cytosol)
   Genes: (EC4191_RS0124665 or EC4191_RS0104530) or EC4191_RS0104530

10. Acetate Coenzyme A Ligase (ADP-Forming), EC 6.2.1.13
   ATP + CoA + Propionate => ADP + phosphate + Propanoyl-CoA  (cytosol)
   Genes: EC4191_RS0115340 and EC4191_RS0121165

11. Acetyl Coenzyme A Synthase (Propionate), EC 6.2.1.17
   ATP + CoA + Propionate => AMP + Propanoyl-CoA + Diphosphate  (cytosol)
   Genes: EC4191_RS0121165

Genes: EC4191_RS0116410, EC4191_RS0115340, EC4191_RS0121165, EC4191_RS0121170, EC4191_RS0121180, EC4191_RS0121175, EC4191_RS0101765, EC4191_RS0104525, EC4191_RS0109240, EC4191_RS0106410, EC4191_RS0124665, EC4191_RS0104530, EC4191_RS0124660